Starch and sucrose metabolism in Lactobacillus iners
Subsystem of Lactobacillus iners LactinV 03V1-b (Tjmoutinho/Lactobacillus), a genome-scale metabolic model of Lactobacillus iners. It holds 7 reactions and 7 genes.
The model file names no subsystems; reactions are grouped by the subsystem or pathway that their identifiers have in BiGG, VMH, KEGG or MetaCyc, so a group may be only a fragment of its pathway.

1. alpha,alpha-Trehalose:orthophosphate beta-D-glucosyltransferase (rxn01966_c), EC 2.4.1.64
   Phosphate + TRHL <-> D-Glucose + beta-D-Glucose 1-phosphate  (cytosol)
   Genes: 879298_._3_._peg_._219

2. Maltose:phosphate 1-beta-D-glucosyltransferase (rxn01132_c), EC 2.4.1.8
   Phosphate + Maltose <-> D-Glucose + beta-D-Glucose 1-phosphate  (cytosol)
   Genes: 879298_._3_._peg_._219

3. Maltodextrin glucosidase (maltotriose) (rxn05746_c), EC 2.4.1.8, 3.2.1.20
   H2O + Amylotriose <-> D-Glucose + Maltose  (cytosol)
   Genes: 879298_._3_._peg_._222

4. maltose glucohydrolase (rxn00022_c), EC 3.2.1.20
   H2O + Maltose -> 2 D-Glucose  (cytosol)
   Genes: 879298_._3_._peg_._222 or 879298_._3_._peg_._1206

5. beta-D-Glucose 1-phosphate 1,6-phosphomutase (rxn01967_c), EC 5.4.2.6
   beta-D-Glucose 1-phosphate <-> beta-D-Glucose 6-phosphate  (cytosol)
   Genes: 879298_._3_._peg_._218 or 879298_._3_._peg_._218

6. 3-phospho-D-glyceroyl-phosphate:alpha-D-glucose-1-phosphate 6-phosphotransferase (rxn01215_c), EC 2.7.1.106
   H+ + Glucose-1-phosphate + 1,3-Bisphospho-D-glycerate <-> 3-Phosphoglycerate + alpha-D-glucose-1,6-biphosphate  (cytosol)
   Genes: 879298_._3_._peg_._1222 or 879298_._3_._peg_._1223

7. Maltose-6'-phosphate 6-phosphoglucohydrolase (rxn00607_c), EC 3.2.1.122
   H2O + maltose-6-phosphate -> D-Glucose + D-glucose-6-phosphate  (cytosol)
   Genes: 879298_._3_._peg_._1428